One subsystem of Path2Models BMID000000142225, a genome-scale metabolic model of Listeria monocytogenes serotype 4b str. LL195: 2 reactions and 1 gene.
The model assigns no subsystems; reactions are grouped by the KEGG pathway of their KEGG reaction, so a group may be only a fragment of its pathway. Arrows are two-way because the pipeline did not curate directions.

1. 1-hydroxymethylnaphthalene:NAD+ oxidoreductase, EC 1.1.1.1
   H(+) + NADH(2-) + 1-naphthaldehyde <=> (1-naphthyl)methanol + NAD(+)  (intracellular)
   Genes: BN389_16580
   KEGG R06917

2. (2-naphthyl)methanol:NAD+ oxidoreductase, EC 1.1.1.1, 1.1.1.90
   H(+) + NADH(2-) + 2-naphthaldehyde <=> (2-naphthyl)methanol + NAD(+)  (intracellular)
   Genes: BN389_16580
   KEGG R06927

Subsystem: Naphthalene degradation